MegaModel for ASV00058 from 10 GCFs (ModelSEED/ProjectNotebooks), a genome-scale metabolic model of Limosilactobacillus reuteri MM2-3: subsystems with one or two reactions
The model file names no subsystems; reactions are grouped by the subsystem or pathway that their identifiers have in BiGG, VMH, KEGG or MetaCyc, so a group may be only a fragment of its pathway.

- (S)-propane-1,2-diol => H2O + Propanal in the cytosol. S Propane 1 2 diol dehydratase (EC 4.2.1.28), encoded by 585517.3.peg.202 and 585517.3.peg.203 and 585517.3.peg.204.
Subsystem: Propanoate metabolism

- 3-Hydroxypropanal + H+ + NADH => Propane-1,3-diol + NAD+ in the cytosol. 1,3-propanediol dehydrogenase (EC 1.1.1.202), no gene assigned.
Subsystem: Central Metabolism

- 2-Hydroxymuconate <=> 4-Oxalocrotonate in the cytosol. 4-oxalocrotonate tautomerase (EC 5.3.2.6), encoded by 585517.3.peg.1490.
Subsystem: Benzoate degradation

- 4-nitrophenyl phosphate(2-) + H2O => phosphate + 4-Hydroxynitrobenzene, p-Nitrophenol + H+ in the cytosol. 4-Nitrophenyl phosphate phosphohydrolase (EC 3.1.3.1, 3.1.3.2, 3.1.3.41), encoded by 585517.3.peg.228.
- Benzamide + H2O => benzoate + Ammonium in the cytosol. Acylamide aminohydrolase (EC 3.5.1.4), encoded by 585517.3.peg.1001.
Subsystem: Aminobenzoate degradation

- 5-amino-1-(5-phospho-D-ribosyl)imidazole-4-carboxylate + H+ => 5-amino-1-(5-phospho-D-ribosyl)imidazole + CO2 in the cytosol. 5aizc decarboxylase (EC 4.1.1.21), encoded by (585517.3.peg.538 and 585517.3.peg.539) or 585517.3.peg.642.
Subsystem: Purine catabolism

- 2-Oxoglutarate + N6-Acetyl-LL-2,6-diaminoheptanedioate <=> N Acetyl L 2 amino 6 oxopimelate + L-glutamate in the cytosol. Acetyl-L,L-diaminopimelate aminotransferase (EC 2.6.1.-), encoded by 585517.3.peg.1261 or 585517.3.peg.1384 or 585517.3.peg.1770.
- H2O + N6-Acetyl-LL-2,6-diaminoheptanedioate => LL-2,6-Diaminoheptanedioate + Acetate in the cytosol. N-acetyl-L,L-diaminopimelate deacetylase irreversible, encoded by 585517.3.peg.1258.
Subsystem: Lysine metabolism

- (S)-2-Acetolactate + H+ => (R)-Acetoin + CO2 in the cytosol. acetolactate decarboxylase (EC 4.1.1.5), encoded by 585517.3.peg.537.
Subsystem: Carbohydrate Metabolism

- Pyruvate + Thiamine diphosphate + H+ => Hydroxy ethyl Thiamin diphosphate + CO2 in the cytosol. pyruvatethiamin diphosphate acetaldehydetransferase (EC 2.2.1.6), encoded by (585517.3.peg.1275 and 585517.3.peg.1276) or 585517.3.peg.536.
Subsystem: Energy Production and Conversion

- H+ + NADH + Propanal => 1-Propanol + NAD+ in the cytosol. alcohol dehydrogenase (propanol) (EC 1.1.1.1, 1.1.1.2, 1.1.1.202), no gene assigned.
- CoA + NAD+ + Propanal => H+ + NADH + Propanoyl-CoA in the cytosol. methylmalonate-semialdehyde dehydrogenase (propanol) (EC 1.2.1.27), encoded by 585517.3.peg.192.
Subsystem: 1 2 Propanediol Catabolism

- Acetamide + H2O => Acetate + Ammonium in the cytosol. amidase (EC 3.5.1.4), encoded by 585517.3.peg.1001.
Subsystem: Other Amino Acid Metabolism

- 2-Demethylmenaquinone 8 + S-Adenosyl-L-methionine <=> Menaquinone 8 + S-Adenosyl-L-homocysteine + H+ in the cytosol. S-adenosylmethione:2-demthylmenaquinone methyltransferase (menaquinone 8), encoded by 585517.3.peg.1503.
- Menaquinone 7 + S-Adenosyl-L-homocysteine + H+ => 2-Demethylmenaquinone 7 + S-Adenosyl-L-methionine in the cytosol. S-adenosylmethione:2-demthylmenaquinone methyltransferase (menaquinone 7), reversed (EC 2.1.1.163), no gene assigned.
Subsystem: Ubiquinone and other terpenoid-quinone biosynthesis

- ADP [cytosol] + 4 H+ [extracellular space] + phosphate [cytosol] => ATP [cytosol] + H2O [cytosol] + 3 H+ [cytosol]. ATP synthase (four protons for one ATP) (EC 3.6.3.14), encoded by 585517.3.peg.1100 and 585517.3.peg.1101 and 585517.3.peg.1102 and 585517.3.peg.1103 and 585517.3.peg.1104 and 585517.3.peg.1105 and 585517.3.peg.1106 and 585517.3.peg.1107.
Subsystem: Respiration

- Holocarboxylase (biotin covalent bound to Lys residue of apoC) + ATP + Bicarbonate => ADP + Carboxybiotin-carboxyl-carrier protein + H+ + phosphate in the cytosol. biotin-carboxyl-carrier-protein:carbon-dioxide ligase (ADP-forming), encoded by 585517.3.peg.1374 and 585517.3.peg.893 and 585517.3.peg.895.
Subsystem: Biotin metabolism

- Menaquinol 8 [cytosol] + 2 H+ [cytosol] + 0.5 O2 [cytosol] => H2O [cytosol] + 2 H+ [extracellular space] + Menaquinone 8 [cytosol]. cytochrome oxidase bd (menaquinol-8: 2 protons) (EC 1.10.3.12), encoded by 585517.3.peg.991 and 585517.3.peg.992.
Subsystem: Redox Metabolism

- Dihydroneopterin => 2-Amino-4-hydroxy-6-hydroxymethyl-7,8-dihydropteridine + glycolaldehyde in the cytosol. dihydroneopterin aldolase (EC 4.1.2.25), encoded by 585517.3.peg.1692.
- 2-Amino-4-hydroxy-6-hydroxymethyl-7,8-dihydropteridine + 4-Aminobenzoate => Dihydropteroate + H2O in the cytosol. dihydropteroate synthase (EC 2.5.1.15), encoded by 585517.3.peg.1697.
Subsystem: Folate biosynthesis

- GTP + 3 H2O => 2,5-Diamino-6-hydroxy-4-(5-phosphoribosylamino)-pyrimidine + Formate + 2 H+ + Diphosphate in the cytosol. GTP cyclohydrolase II (EC 3.5.4.25), encoded by 585517.3.peg.793.
- 2,5-Diamino-6-hydroxy-4-(5-phosphoribosylamino)-pyrimidine + H2O + H+ => 5-Amino-6-(5-phosphoribosylamino)uracil + Ammonium in the cytosol. diaminohydroxyphosphoribosylaminopyrimidine deaminase (EC 3.5.4.26), encoded by 585517.3.peg.791.
Subsystem: Riboflavin metabolism

- Fe2+ + Protoporphyrin => Protoheme + 2 H+ in the cytosol. Ferrochelatase, Cytosol, encoded by 585517.3.peg.750.
Subsystem: Heme synthesis

- FAD + Succinate <=> FADH2 + Fumarate in the cytosol. succinate dehydrogenase (EC 1.3.5.2), encoded by LRATCC53608_RS08940 or LRATCC53608_RS02345.
- Fumarate + H2O <=> L-malate in the cytosol. Fumarase (EC 4.2.1.2), encoded by 585517.3.peg.726.
Subsystem: Citric Acid Cycle

- CTP + Glycerol 3-phosphate + H+ => CDPglycerol + Diphosphate in the cytosol. glycerol-3-phosphate cytidylyltransferase (EC 2.7.7.39), no gene assigned.
- all-trans-Hexaprenyl diphosphate + Isopentenyl diphosphate => all-trans-Heptaprenyl diphosphate + Diphosphate in the cytosol. trans-hexaprenyltranstransferase (EC 2.5.1.30), encoded by 585517.3.peg.1507.
Subsystem: Teichoic acid biosynthesis

- Lactulose + H2O => D-Fructose + D-Galactose in the cytosol. B-galactosidase (Lactulose), encoded by 585517.3.1059_14.peg or 585517.3.1060_13.peg.
Subsystem: Heparan sulfate degradation

- ATP + Glycine + 5-Phospho-beta-D-ribosylamine => ADP + N1-(5-Phospho-D-ribosyl)glycinamide + H+ + phosphate in the cytosol. phosphoribosylglycinamide synthetase (EC 6.3.4.13), encoded by 585517.3.peg.549.
- N1-(5-Phospho-D-ribosyl)glycinamide + 10-Formyltetrahydrofolate => N2-Formyl-N1-(5-phospho-D-ribosyl)glycinamide + H+ + 5,6,7,8-Tetrahydrofolate in the cytosol. phosphoribosylglycinamide formyltransferase, irreversible (EC 2.1.2.2), encoded by 585517.3.peg.547.
Subsystem: Purine synthesis

- S-Aminomethyldihydrolipoylprotein + 5,6,7,8-Tetrahydrofolate => Dihydrolipolprotein + 5,10-Methylenetetrahydrofolate + Ammonium in the cytosol. glycine cleavage complex (EC 2.1.2.10), encoded by 585517.3.peg.1094.
Subsystem: One carbon pool by folate

- L-serine + 5,6,7,8-Tetrahydrofolate <=> Glycine + H2O + 5,10-Methylenetetrahydrofolate in the cytosol. Glycine Hydroxymethyltransferase, Reversible (EC 2.1.2.1), encoded by 585517.3.peg.1113.
Subsystem: Glycine and Serine Metabolism

- glucosyl-galactosyl-glucosyl-inner core oligosaccharide lipid A + UDPglucose => glucosyl-glucosyl-galactosyl-glucosyl-inner core oligosaccharide lipid A + H+ + UDP in the cytosol. glucosyltransferase III (LPS core synthesis) (EC 2.4.1.-), encoded by 585517.3.peg.850.
Subsystem: Lipopolysaccharide Biosynthesis / Recycling

- Sucrose + phosphate <=> D-Fructose + D-Glucose 1-phosphate in the cytosol. Glucosyltransferase IV, reversible (EC 2.4.1.-), encoded by 585517.3.peg.738.
- dTDP-4-dehydro-6-deoxy-L-mannose(2-) + H+ + NADPH <=> dTDP-L-rhamnose + NADP+ in the cytosol. dTDP-4-dehydrorhamnose reductase, reversible (EC 1.1.1.133), encoded by 585517.3.peg.1479.
Subsystem: Lipopolysaccharide biosynthesis

- ATP + L-glutamate + Ammonium => ADP + L-glutamine + H+ + phosphate in the cytosol. Glutamine Synthetase (EC 6.3.1.2), encoded by 585517.3.peg.1768.
- L-glutamine + H2O => L-glutamate + Ammonium in the cytosol. glutaminase (EC 1.4.1.13, 1.4.7.1, 3.5.1.2, 3.5.1.38, 4.3.3.6, 6.3.4.2, 6.3.5.2, 6.3.5.4, 6.3.5.5), encoded by 585517.3.peg.1715.
Subsystem: Glutamate metabolism

- Undecaprenyl-diphospho-N-acetylmuramoyl-(N-acetylglucosamine)-L-ala-D-glu-meso-2,6-diaminopimeloyl-D-ala-D-ala + ATP + Ammonium => Undecaprenyl-diphospho-N-acetylmuramoyl-(N-acetylglucosamine)-L-alanyl-D-glutaminyl-meso-2,6-diaminopimeloyl-D-alanyl-D-alanine + ADP + H+ + phosphate in the cytosol. glutamine synthetase (uaagmda) (EC 6.3.1.2), encoded by 585517.3.peg.1768.
Subsystem: Peptidoglycan biosynthesis

- Glycerol => 3-Hydroxypropanal + H2O in the cytosol. Glycerol dehydratase (EC 4.2.1.30), no gene assigned.
Subsystem: Glycerolipid metabolism

- Glycylphenylalanine + H2O <=> L-phenylalanine + Glycine in the cytosol. Hydrolysis of Glycylphenylalanine (EC 3.4.11.2), encoded by 585517.3.peg.1784 or 585517.3.peg.584.
Subsystem: Alternate Carbon and Nitrogen source, Dipeptide Metabolism

- 3-hydroxy-2-methylpropanoate + NAD+ => 2-methyl-3-oxopropanoate + H+ + NADH in the cytosol. 3 hydroxyisobutyrate dehydrogenase (EC 1.1.1.31), encoded by 585517.3.peg.506.
Subsystem: Amino acids and related molecules

- Indole-3-acetamide + H2O => indole-3-acetate + Ammonium in the cytosol. iad[c] amidohydrolase (EC 3.5.1.4), encoded by 585517.3.peg.1001.
- ATP + alpha-D-Ribose 5-phosphate <=> AMP + H+ + 5-Phospho-alpha-D-ribose 1-diphosphate in the cytosol. Phosphoribosylpyrophosphate Synthetase (EC 2.7.6.1), encoded by 585517.3.peg.1253 or 585517.3.peg.1609.
Subsystem: Histidine metabolism

- L-Arogenate + Oxaloacetate <=> Prephenate + L-aspartate in the cytosol. L-arogenate:2-oxoglutarate aminotransferase (EC 2.6.1.57), encoded by 585517.3.peg.1384 or 585517.3.peg.1770 or 585517.3.peg.450.
Subsystem: Phenylalanine metabolism

- S-Acetyldihydrolipoamide + Thiamine diphosphate => lipoamide + Hydroxy ethyl Thiamin diphosphate in the cytosol. Lipoamide synthase (EC 1.2.4.1), encoded by 585517.3.peg.1275 and 585517.3.peg.1276.
Subsystem: Valine, leucine, and isoleucine metabolism

- L-malate + NAD+ => CO2 + NADH + Pyruvate in the cytosol. malic enzyme (NAD) (EC 1.1.1.38), encoded by 585517.3.peg.727.
- H2O + Diphosphate => H+ + 2 phosphate in the cytosol. Inorganic Diphosphatase (EC 3.6.1.1), encoded by 585517.3.peg.1425.
Subsystem: Anaplerotic Reactions

- 1D-myo-inositol 3-phosphate(2-) + H2O => myo-inositol + phosphate in the cytosol. Myo-Inositol 3-Phosphatase (EC 3.1.3.25), encoded by 585517.3.peg.1280.
- 1D-myo-inositol 4-phosphate(2-) + H2O => myo-inositol + phosphate in the cytosol. Myo-Inositol 4-Phosphatase (EC 3.1.3.25), encoded by 585517.3.peg.1280.
Subsystem: Inositol phosphate metabolism

- dTTP + NAD+ => dTDP + H+ + NADP+ in the cytosol. NAD kinase (dTTP) (EC 2.7.1.23), encoded by 585517.3.peg.1870.
Subsystem: Nucleotides and nucleic acids

- H+ + Nicotinate + 5-Phospho-alpha-D-ribose 1-diphosphate => Nicotinate D-ribonucleotide + Diphosphate in the cytosol. NAPRTase (EC 2.4.2.11), encoded by 585517.3.peg.1064 or 585517.3.peg.1541.
Subsystem: Nicotinate and nicotinamide metabolism

- NMN + H2O => N-Ribosylnicotinamide + phosphate in the cytosol. 5-Nucleotidase (dTMP) (EC 3.1.3.35, 3.1.3.5, 3.1.3.89), encoded by 585517.3.peg.1457.
Subsystem: Vitamin B2 metabolism

- Precorrin 8 + H+ => Hydrogenobyrinate in the cytosol. precorrin-8X methylmutase (EC 5.4.1.2), encoded by 585517.3.peg.178.
Subsystem: Cofactor biosynthesis: Vitamin B12

- S-Acetyldihydrolipoamide + CoA <=> dihydrolipoamide + Acetyl-CoA in the cytosol. pyruvate dehydrogenase (dihydrolipoamide) reversible (EC 2.3.1.12), encoded by 585517.3.peg.1277.
Subsystem: Gluconeogenesis

- Pyridoxine 5-phosphate + O2 => Hydrogen peroxide + Pyridoxal 5-phosphate in the cytosol. Pyridoxine 5-Phosphate Oxidase (EC 1.4.3.5), no gene assigned.
- Pyridoxamine 5-phosphate + H2O + O2 => Hydrogen peroxide + Ammonium + Pyridoxal 5-phosphate in the cytosol. Pyridoxamine 5-Phosphate Oxidase (EC 1.4.3.5), encoded by LRATCC53608_RS06955.
Subsystem: Vitamin B6 metabolism

- D-4-Phosphopantothenate + ATP + L-cysteine => N-((R)-4-Phosphopantothenoyl)-L-cysteine + AMP + H+ + Diphosphate in the cytosol. Phosphopantothenate-Cysteine Ligase (EC 6.3.2.-, 6.3.2.5), encoded by 585517.3.peg.1798.
Subsystem: CoA Biosynthesis

- ATP [cytosol] + H2O [cytosol] + Raffinose [extracellular space] => Raffinose [cytosol] + ADP [cytosol] + H+ [cytosol] + phosphate [cytosol]. raffinose transport via ABC system (import), no gene assigned.
Subsystem: ATP-driven transport

- Lipoate + ATP <=> lipoyl-AMP(1-) + Diphosphate in the cytosol. RE1944 (EC 2.3.1.65), encoded by 585517.3.peg.135 or 585517.3.peg.1613.
Subsystem: LIPOATE METABOLISM

- Stachyose + H2O <=> D-Galactose + Raffinose in the cytosol. a-galactosidase (stachyose) (EC 3.2.1.22), encoded by 585517.3.peg.824.
Subsystem: Plant polysaccharide degradation

- Hydrogen peroxide + Reduced thioredoxin => 2 H2O + Oxidized thioredoxin in the cytosol. hydrogen peroxide reductase (thioredoxin) (EC 1.11.1.7), encoded by 585517.3.peg.279 or 585517.3.peg.958.
Subsystem: Cofactor and Prosthetic Group Metabolism

- ATP + Thiamin => AMP + H+ + Thiamine diphosphate in the cytosol. Thiamin Pyrophosphokinase (Ec 2.7.6.2), encoded by 585517.3.peg.1806.
Subsystem: Thiamine metabolism

- H+ + NADPH + Oxidized thioredoxin <=> NADP+ + Reduced thioredoxin in the cytosol. Thioredoxin reductase (EC 1.8.1.9), encoded by 585517.3.peg.115 or 585517.3.peg.1197.
Subsystem: Sulfur metabolism

- UDP-N-acetyl-alpha-D-glucosamine(2-) <=> UDP-N-acetyl-D-galactosamine(2-) in the cytosol. UDP-N-Acetylglucosamine 4-Epimerase (EC 5.1.3.7), encoded by 585517.3.peg.1008.
Subsystem: Aminosugars metabolism

- 2-Octaprenyl-6-methoxy-1,4-benzoquinone + S-Adenosyl-L-methionine => 2-Octaprenyl-3-methyl-6-methoxy-1,4-benzoquinone + S-Adenosyl-L-homocysteine + H+ in the cytosol. URFGTT (EC 2.1.1.-), encoded by 585517.3.peg.1503.
Subsystem: Ubiquinone Biosynthesis

- ITP(3-) + Uridine => H+ + IDP(3-) + UMP in the cytosol. uridine kinase (ITP:Uridine) (EC 2.7.1.48), encoded by 585517.3.peg.1755.
Subsystem: Pyrimidine metabolism

- ATP + CO2 + Ammonium <=> ADP + Carbamoyl phosphate + 2 H+ in the cytosol. Carbamate kinase (EC 2.7.2.2), encoded by WP_003676187.1 or LRATCC53608_RS07565.
Subsystem: Nitrogen metabolism

- cellobiose [extracellular space] + Phosphoenolpyruvate [cytosol] => 6-Phospho-beta-D-glucosyl-(1,4)-D-glucose [cytosol] + Pyruvate [cytosol]. cellobiose transport via PEPPyr PTS, encoded by LRATCC53608_RS08760 and unknown gene.
Subsystem: Transport, Inner Membrane

- 2-Demethylmenaquinone 7 + CO2 + NADH + Diphosphate => 1,4-Dihydroxy-2-naphthoate + all-trans-Heptaprenyl diphosphate + NAD+ in the cytosol. 1,4-dihydroxy-2-naphthoate polyprenyltransferase (EC 2.5.1.74), no gene assigned.
Subsystem: Coenzymes and prosthetic groups

- Farnesyl diphosphate + Isopentenyl diphosphate => trans,trans,cis-Geranylgeranyl diphosphate + Diphosphate in the cytosol. Farnesyltranstransferase (Trans, Trans, Cis-Geranylgeranyl Diphosphate-Generating) (EC 2.5.1.-), encoded by LRATCC53608_RS06140.
Subsystem: N-Glycan biosynthesis

- Glyceraldehyde 3-phosphate + L-glutamine + D-ribulose 5-phosphate(2-) => L-glutamate + 3 H2O + H+ + phosphate + Pyridoxal 5-phosphate in the cytosol. Pyridoxine biosynthesis glutamine amidotransferase (EC 2.4.2.-), no gene assigned.
Subsystem: Amino Acid Metabolism

- Phosphoenolpyruvate [cytosol] + D-glucitol [extracellular space] => D-Sorbitol 6-phosphate [cytosol] + Pyruvate [cytosol]. D sorbitol transport via PEPPyr PTS, encoded by (LRATCC53608_RS07415 or LRATCC53608_RS03315) and unknown genes.
Subsystem: PEP-dependent transporter